One subsystem of MEint4252_SEED_model (joshamilton/Hamilton_acI_2017), a genome-scale metabolic model of an organism or community that the file does not name: 9 reactions and 9 genes.
The model file names no subsystems; reactions are grouped by the subsystem or pathway that their identifiers have in BiGG, VMH, KEGG or MetaCyc, so a group may be only a fragment of its pathway.

1. L-aspartate oxidase, EC 1.4.3.16
   L-Aspartate + O2 → H+ + Iminoaspartate + H2O2  (cytosol_0)
   Genes: MEint4252_CDS_1460

2. quinolinate synthase, EC 2.5.1.72
   Iminoaspartate + Glycerone-phosphate → Quinolinate + H+ + 2 H2O + Phosphate  (cytosol_0)
   Genes: MEint4252_CDS_1939

3. Nicotinate-nucleotide:pyrophosphate phosphoribosyltransferase, EC 2.4.2.19
   Quinolinate + 2 H+ + PRPP → CO2 + Nicotinate ribonucleotide + PPi  (cytosol_0)
   Genes: MEint4252_CDS_1459

4. ATP:nicotinamide-nucleotide adenylyltransferase, EC 2.7.7.1
   ATP + Nicotinate ribonucleotide ⇌ PPi + Deamido-NAD  (cytosol_0)
   Genes: MEint4252_CDS_1604

5. Deamino-NAD+:ammonia ligase (AMP-forming), EC 6.3.1.5
   ATP + NH3 + Deamido-NAD → AMP + NAD + PPi  (cytosol_0)
   Genes: MEint4252_CDS_2062

6. Deamido-NAD+:L-glutamine amido-ligase (AMP-forming), EC 6.3.5.1
   ATP + H2O + Deamido-NAD + L-Glutamine → AMP + NAD + PPi + L-Glutamate  (cytosol_0)
   Genes: MEint4252_CDS_2062

7. Nicotinate D-ribonucleoside:orthophosphate ribosyltransferase, EC 2.4.2.1
   Nicotinate D-ribonucleoside + Phosphate ⇌ Ribose 1-phosphate + Niacin  (cytosol_0)
   Genes: MEint4252_CDS_1962

8. N-Ribosylnicotinamide:orthophosphate ribosyltransferase, EC 2.4.2.1
   Phosphate + N-Ribosylnicotinamide ⇌ Ribose 1-phosphate + Nicotinamide  (cytosol_0)
   Genes: MEint4252_CDS_1962

9. NADPH:NAD+ oxidoreductase (B-specific), EC 1.6.1.2
   NAD + NADPH ⇌ NADP + NADH  (cytosol_0)
   Genes: (MEint4252_CDS_1334 or MEint4252_CDS_1335) or MEint4252_CDS_1336

Genes: MEint4252_CDS_1939, MEint4252_CDS_1604, MEint4252_CDS_2062, MEint4252_CDS_1460, MEint4252_CDS_1962, MEint4252_CDS_1334, MEint4252_CDS_1335, MEint4252_CDS_1336, MEint4252_CDS_1459

Subsystem: Nicotinate and nicotinamide metabolism